One subsystem of Path2Models BMID000000142149, a genome-scale metabolic model of Helicobacter pylori Aklavik117: 2 reactions and 2 genes.
The model assigns no subsystems; reactions are grouped by the KEGG pathway of their KEGG reaction, so a group may be only a fragment of its pathway. Arrows are two-way because the pipeline did not curate directions.

reaction | equation | compartment | EC | gene rule | PMID
ATP:D-glucose 6-phosphotransferase | H(+) + beta-D-glucose 6-phosphate(2-) + ADP <-> ATP + D-glucopyranose | intracellular | 2.7.1.1, 2.7.1.2 | HPAKL117_05165 | -
alpha-D-Glucose 1-phosphate 1,6-phosphomutase | beta-D-glucose 6-phosphate(2-) <-> alpha-D-glucose 1-phosphate(2-) | intracellular | 5.4.2.2, 5.4.2.5 | HPAKL117_06055 | -

Genes: HPAKL117_05165, HPAKL117_06055

Subsystem: Streptomycin biosynthesis